Phenylalanine, tyrosine and tryptophan biosynthesis in Sphingomonas psychrotolerans
Subsystem of 1327635.0 (lanl/friendlyNets), a genome-scale metabolic model of Sphingomonas psychrotolerans. It holds 19 reactions and 17 genes.
The model file names no subsystems; reactions are grouped by the subsystem or pathway that their identifiers have in BiGG, VMH, KEGG or MetaCyc, so a group may be only a fragment of its pathway.

1. ATP:shikimate 3-phosphotransferase (rxn01739_c0), EC 2.7.1.71
   Shikimate + ATP -> 3-phosphoshikimate + ADP + H+  (cytosol)
   Genes: WP_100280499.1

2. Phosphoenolpyruvate:3-phosphoshikimate 5-O-(1-carboxyvinyl)-transferase (rxn02476_c0), EC 2.5.1.19
   Phosphoenolpyruvate + 3-phosphoshikimate <-> 5-O--1-Carboxyvinyl-3-phosphoshikimate + Phosphate  (cytosol)
   Genes: WP_100282851.1 or WP_100283944.1

3. 5-O-(1-Carboxyvinyl)-3-phosphoshikimate phosphate-lyase (chorismate-forming) (rxn01255_c0), EC 4.2.3.5
   5-O--1-Carboxyvinyl-3-phosphoshikimate -> Phosphate + Chorismate  (cytosol)

4. Chorismate pyruvate-lyase (amino-accepting) (rxn00727_c0), EC 4.1.3.27
   Chorismate + L-Glutamine -> Anthranilate + Pyruvate + L-Glutamate + H+  (cytosol)
   Genes: WP_100281438.1 and WP_100281440.1

5. N-(5-Phospho-D-ribosyl)anthranilate:pyrophosphate phosphoribosyl-transferase (rxn00791_c0), EC 2.4.2.18
   Anthranilate + PRPP -> PPi + H+ + N-5-phosphoribosyl-anthranilate  (cytosol)
   Genes: WP_100281444.1

6. N-(5-Phospho-beta-D-ribosyl)anthranilate ketol-isomerase (rxn02508_c0), EC 5.3.1.24
   N-5-phosphoribosyl-anthranilate <-> 1-(2-carboxyphenylamino)-1-deoxyribulose 5-phosphate  (cytosol)
   Genes: WP_100281238.1

7. 1-(2-Carboxyphenylamino)-1-deoxy-D-ribulose-5-phosphate carboxy-lyase(cyclizing) (rxn02507_c0), EC 4.1.1.48
   H+ + 1-(2-carboxyphenylamino)-1-deoxyribulose 5-phosphate -> H2O + CO2 + Indoleglycerol phosphate  (cytosol)
   Genes: WP_100281445.1

8. (1S,2R)-1-C-(indol-3-yl)glycerol 3-phosphate D-glyceraldehyde-3-phosphate-lyase (rxn01682_c0), EC 4.1.2.8, 4.2.1.20
   Indoleglycerol phosphate <-> Glyceraldehyde3-phosphate + indol  (cytosol)
   Genes: WP_100281239.1 and WP_100284214.1

9. L-serine hydro-lyase (adding indole; L-tryptophan-forming) (rxn00474_c0), EC 4.2.1.122, 4.2.1.20
   L-Serine + indol -> L-Tryptophan + H2O  (cytosol)
   Genes: WP_100281239.1 and WP_100284214.1

10. Chorismate pyruvatemutase (rxn01256_c0), EC 5.4.99.5
   Chorismate -> Prephenate  (cytosol)
   Genes: WP_100282646.1 or WP_100283203.1

11. Prephenate:NAD+ oxidoreductase(decarboxylating) (rxn01268_c0), EC 1.3.1.12
   Prephenate + NAD -> p-hydroxyphenylpyruvate + NADH + CO2  (cytosol)
   Genes: WP_100282851.1 or WP_100283944.1

12. Prephenate:NADP+ oxidoreductase(decarboxylating) (rxn01269_c0), EC 1.3.1.13
   NADP + Prephenate -> NADPH + CO2 + p-hydroxyphenylpyruvate  (cytosol)
   Genes: WP_100282851.1

13. prephenate hydro-lyase (decarboxylating; phenylpyruvate-forming) (rxn01000_c0), EC 4.2.1.51, 4.2.1.91
   H+ + Prephenate -> H2O + CO2 + Phenylpyruvate  (cytosol)
   Genes: WP_100283203.1 or WP_100282646.1

14. chorismate pyruvate-lyase (amino-accepting; anthranilate-forming) (rxn00726_c0), EC 4.1.3.27
   NH3 + Chorismate -> H2O + Pyruvate + H+ + Anthranilate  (cytosol)
   Genes: WP_100281438.1 and WP_100281440.1

15. Shikimate:NADP+ 3-oxidoreductase (rxn01740_c0), EC 1.1.1.25, 1.1.1.282
   NADP + Shikimate <-> 3-Dehydroshikimate + NADPH + H+  (cytosol)
   Genes: WP_100282914.1 or WP_199560197.1

16. Phosphoenolpyruvate:D-erythrose-4-phosphate C-(1-carboxyvinyl)transferase (phosphate hydrolysing, 2-carboxy-2-oxoethyl-forming) (rxn01332_c0), EC 2.5.1.54, 4.1.2.15
   H2O + Phosphoenolpyruvate + D-Erythrose4-phosphate -> Phosphate + DAHP  (cytosol)
   Genes: WP_100284208.1

17. 2-Dehydro-3-deoxy-D-arabino-heptonate 7-phosphate phosphate-lyase (cyclyzing) (rxn02212_c0), EC 4.2.3.4
   DAHP -> 5-Dehydroquinate + Phosphate  (cytosol)
   Genes: WP_100280498.1

18. 3-Dehydroquinate hydro-lyase (rxn02213_c0), EC 4.2.1.10
   5-Dehydroquinate -> H2O + 3-Dehydroshikimate  (cytosol)
   Genes: WP_100283908.1

19. L-arogenate:NAD+ oxidoreductase (rxn00525_c0), EC 1.3.1.43, 1.3.1.79
   Pretyrosine + NAD -> NADH + CO2 + L-Tyrosine  (cytosol)
   Genes: WP_100282851.1